Caffeine metabolism in Bacillus cereus BAG4O 1
Subsystem of AGORA2 Bacillus cereus BAG4O 1, a genome-scale metabolic model of Bacillus cereus BAG4O 1, version 2.01. It holds 4 reactions and 2 genes.

1. 1,7-dimethylxanthine:oxygen oxidoreductase (17DMXOR)
   H2O + O2 + Paraxanthine => 1,7-Dimethyluric acid + Hydrogen peroxide  (cytosol)
   Genes: WP_001065548.1 or WP_000940074.1

2. 1-methylxanthine:oxygen oxidoreductase (1MXOR)
   1-Methylxanthine + H2O + O2 => 1-Methyluric acid + Hydrogen peroxide  (cytosol)
   Genes: WP_001065548.1 or WP_000940074.1

3. 3,7-dimethylxanthine:oxygen oxidoreductase (37DMXOR)
   3,7-Dimethylxanthine + H2O + O2 => 3,7-Dimethyluric acid + Hydrogen peroxide  (cytosol)
   Genes: WP_001065548.1 or WP_000940074.1

4. 7-methylxanthine:oxygen oxidoreductase (MXOR)
   7-Methylxanthine + H2O + O2 => 7-Methyluric acid + Hydrogen peroxide  (cytosol)
   Genes: WP_000940074.1 or WP_001065548.1